Nucleotide metabolism - Corynebacterium diphtheriae HC01
KEGG pathway cdt01232
Organism: Corynebacterium diphtheriae HC01 (Prokaryotes > Bacteria > Actinomycetota > Corynebacterium)
The steps and any description are KEGG's general ones. This genome's genes are matched to them by orthology.
Class: Pathway map

Deoxyribonucleotide biosynthesis, ADP/GDP/CDP/UDP => dATP/dGTP/dCTP/dUTP (module M00053, complete in this genome):
1. ADP => dADP. dADP + Thioredoxin disulfide + H2O <=> Thioredoxin + ADP (R02017, EC 1.17.4.1). Catalysed by ribonucleoside-diphosphate reductase alpha chain: nrdE (CDHC01_1778); ribonucleoside-diphosphate reductase beta chain: nrdF1 (CDHC01_1775), nrdF2 (CDHC01_1837).
2. dADP <=> dATP. ATP + dADP <=> ADP + dATP (R01137, EC 2.7.4.6). Catalysed by nucleoside-diphosphate kinase: ndk (CDHC01_1717).
3. New starting compound: GDP => dGDP. dGDP + Thioredoxin disulfide + H2O <=> GDP + Thioredoxin (R02019, EC 1.17.4.1). Catalysed by ribonucleoside-diphosphate reductase alpha chain: nrdE; ribonucleoside-diphosphate reductase beta chain: nrdF1, nrdF2.
4. dGDP <=> dGTP. ATP + dGDP <=> ADP + dGTP (R01857, EC 2.7.4.6). Catalysed by nucleoside-diphosphate kinase: ndk.
5. New starting compound: CDP => dCDP. dCDP + Thioredoxin disulfide + H2O <=> Thioredoxin + CDP (R02024, EC 1.17.4.1). Catalysed by ribonucleoside-diphosphate reductase alpha chain: nrdE; ribonucleoside-diphosphate reductase beta chain: nrdF1, nrdF2.
6. dCDP <=> dCTP. ATP + dCDP <=> ADP + dCTP (R02326, EC 2.7.4.6). Catalysed by nucleoside-diphosphate kinase: ndk.
7. New starting compound: UDP <=> dUDP. dUDP + Thioredoxin disulfide + H2O <=> Thioredoxin + UDP (R02018, EC 1.17.4.1). Catalysed by ribonucleoside-diphosphate reductase alpha chain: nrdE; ribonucleoside-diphosphate reductase beta chain: nrdF1, nrdF2.
8. dUDP <=> dUTP. ATP + dUDP <=> ADP + dUTP (R02331, EC 2.7.4.6). Catalysed by nucleoside-diphosphate kinase: ndk.

Pyrimidine deoxyribonucleotide biosynthesis, UDP => dTTP (module M00938, complete in this genome):
1. UDP <=> dUDP. Reaction R02018 (nrdE, nrdF1, nrdF2), as in step 7 of module M00053.
2. dUDP <=> dUTP. Reaction R02331 (ndk), as in step 8 of module M00053.
3. dUTP => dUMP. dUTP + H2O <=> dUMP + Diphosphate (R02100, EC 3.6.1.23). Catalysed by dUTP diphosphatase: dut2 (CDHC01_1344).
4. dUMP => dTMP. dUMP + 5,10-Methylenetetrahydrofolate <=> Dihydrofolate + dTMP (R02101, EC 2.1.1.45). Catalysed by thymidylate synthase: thyA (CDHC01_0738). Alternatively: 5,10-Methylenetetrahydrofolate + dUMP + NADPH + H+ <=> Tetrahydrofolate + dTMP + NADP+ (R06613, EC 2.1.1.148). Catalysed by thymidylate synthase (FAD): CDHC01_1410.
5. dTMP => dTDP. ATP + dTMP <=> ADP + dTDP (R02094, EC 2.7.4.9). Catalysed by dTMP kinase: tmk (CDHC01_0631).
6. dTDP <=> dTTP. ATP + dTDP <=> ADP + dTTP (R02093, EC 2.7.4.6). Catalysed by nucleoside-diphosphate kinase: ndk.

Guanine ribonucleotide biosynthesis, IMP => GDP,GTP (module M00050, complete in this genome):
1. IMP => Xanthosine 5'-phosphate. IMP + NAD+ + H2O <=> Xanthosine 5'-phosphate + NADH + H+ (R01130, EC 1.1.1.205). Catalysed by IMP dehydrogenase: guaB (CDHC01_0518), CDHC01_0519.
2. Xanthosine 5'-phosphate => GMP. ATP + Xanthosine 5'-phosphate + Ammonia <=> AMP + Diphosphate + GMP (R01230, EC 6.3.5.2). Catalysed by GMP synthase (glutamine-hydrolysing): guaA (CDHC01_0532), CDHC01_1214. Alternatively: ATP + Xanthosine 5'-phosphate + L-Glutamine + H2O <=> AMP + Diphosphate + GMP + L-Glutamate (R01231, EC 6.3.5.2). Catalysed by GMP synthase (glutamine-hydrolysing): guaA, CDHC01_1214.
3. GMP <=> GDP. ATP + GMP <=> ADP + GDP (R00332, EC 2.7.4.8). Catalysed by guanylate kinase: gmk (CDHC01_1256).
4. GDP <=> GTP. ATP + GDP <=> ADP + GTP (R00330, EC 2.7.4.6). Catalysed by nucleoside-diphosphate kinase: ndk.

Adenine ribonucleotide biosynthesis, IMP => ADP,ATP (module M00049, complete in this genome):
1. IMP => N6-(1,2-Dicarboxyethyl)-AMP. GTP + IMP + L-Aspartate <=> GDP + Orthophosphate + N6-(1,2-Dicarboxyethyl)-AMP (R01135, EC 6.3.4.4). Catalysed by adenylosuccinate synthase: purA (CDHC01_1959).
2. N6-(1,2-Dicarboxyethyl)-AMP => AMP. N6-(1,2-Dicarboxyethyl)-AMP <=> Fumarate + AMP (R01083, EC 4.3.2.2). Catalysed by adenylosuccinate lyase: purB (CDHC01_1842).
3. AMP <=> ADP. ATP + AMP <=> 2 ADP (R00127, EC 2.7.4.3). Catalysed by adenylate kinase: adk (CDHC01_0479).
4. ADP <=> ATP. ATP + NDP <=> ADP + Nucleoside triphosphate (R00331, EC 2.7.4.6). Catalysed by nucleoside-diphosphate kinase: ndk.

Adenine ribonucleotide degradation, AMP => Urate (module M00958, partly present):
1. AMP => IMP. Reaction R00181. No gene is listed for this step.
2. IMP => Inosine. IMP + H2O <=> Inosine + Orthophosphate (R01126, EC 3.1.3.5). Catalysed by 5'-nucleotidase: CDHC01_1629.
3. From the substrate of step 1: AMP => Adenosine. AMP + H2O <=> Adenosine + Orthophosphate (R00183, EC 3.1.3.5). Catalysed by 5'-nucleotidase: CDHC01_1629.
4. Adenosine => Inosine. Adenosine + H2O <=> Inosine + Ammonia (R01560, EC 3.5.4.4). Catalysed by adenosine deaminase: CDHC01_0577; purine-nucleoside/S-methyl-5'-thioadenosine phosphorylase / adenosine deaminase: CDHC01_1531.
5. Inosine <=> Hypoxanthine. Inosine + Orthophosphate <=> Hypoxanthine + alpha-D-Ribose 1-phosphate (R01863, EC 2.4.2.1). Catalysed by purine-nucleoside phosphorylase: deoD (CDHC01_0224); purine-nucleoside/S-methyl-5'-thioadenosine phosphorylase / adenosine deaminase: CDHC01_1531.
6. Hypoxanthine => Xanthine. Reaction R01768 or R01769. No gene is listed for this step.
7. Xanthine => Urate. Reaction R02103 or R02107. No gene is listed for this step.

Pyrimidine ribonucleotide biosynthesis, UMP => UDP/UTP,CDP/CTP (module M00052, partly present):
1. UMP <=> UDP. ATP + UMP <=> ADP + UDP (R00158, EC 2.7.4.22). Catalysed by uridylate kinase: pyrH (CDHC01_1450).
2. UDP <=> UTP. ATP + UDP <=> ADP + UTP (R00156, EC 2.7.4.6). Catalysed by nucleoside-diphosphate kinase: ndk.
3. UTP => CTP. Reaction R00571 or R00573. No gene is listed for this step.
4. CTP <=> CDP. ATP + CDP <=> ADP + CTP (R00570, EC 2.7.4.6). Catalysed by nucleoside-diphosphate kinase: ndk.

Guanine ribonucleotide degradation, GMP => Urate (module M00959, partly present):
1. GMP => Guanosine. GMP + H2O <=> Guanosine + Orthophosphate (R01227, EC 3.1.3.5). Catalysed by 5'-nucleotidase: CDHC01_1629.
2. Guanosine <=> Guanine. Guanosine + Orthophosphate <=> Guanine + alpha-D-Ribose 1-phosphate (R02147, EC 2.4.2.1). Catalysed by purine-nucleoside phosphorylase: deoD; purine-nucleoside/S-methyl-5'-thioadenosine phosphorylase / adenosine deaminase: CDHC01_1531.
3. Guanine => Xanthine. Reaction R01676. No gene is listed for this step.
4. Xanthine => Urate. Reaction R02103 or R02107. No gene is listed for this step.

Further reactions:
* Adenine <=> AMP. AMP + Diphosphate <=> Adenine + 5-Phospho-alpha-D-ribose 1-diphosphate (R00190, EC 2.4.2.7). Catalysed by adenine phosphoribosyltransferase: apt (CDHC01_1294).
* Hypoxanthine => IMP. IMP + Diphosphate <=> Hypoxanthine + 5-Phospho-alpha-D-ribose 1-diphosphate (R01132, EC 2.4.2.8). Catalysed by hypoxanthine phosphoribosyltransferase: hpt (CDHC01_1900).
* dGTP => Deoxyguanosine. dGTP + H2O <=> Deoxyguanosine + Triphosphate (R01856, EC 3.1.5.1). Catalysed by dGTPase: dgt (CDHC01_1638).
* dGMP => Deoxyguanosine. dGMP + H2O <=> Deoxyguanosine + Orthophosphate (R01968, EC 3.1.3.5). Catalysed by 5'-nucleotidase: CDHC01_1629.
* Deoxyguanosine <=> Guanine. Deoxyguanosine + Orthophosphate <=> Guanine + 2-Deoxy-D-ribose 1-phosphate (R01969, EC 2.4.2.1). Catalysed by purine-nucleoside phosphorylase: deoD.
* Guanine => GMP. GMP + Diphosphate <=> Guanine + 5-Phospho-alpha-D-ribose 1-diphosphate (R01229, EC 2.4.2.8). Catalysed by hypoxanthine phosphoribosyltransferase: hpt.
* dGMP <=> dGDP. ATP + dGMP <=> ADP + dGDP (R02090, EC 2.7.4.8). Catalysed by guanylate kinase: gmk.
* Uracil => UMP. UMP + Diphosphate <=> Uracil + 5-Phospho-alpha-D-ribose 1-diphosphate (R00966, EC 2.4.2.9). Catalysed by uracil phosphoribosyltransferase: upp (CDHC01_0581); pyrimidine operon attenuation protein / uracil phosphoribosyltransferase: pyrR (CDHC01_1263).
* UMP => Uridine. UMP + H2O <=> Uridine + Orthophosphate (R00963, EC 3.1.3.5). Catalysed by 5'-nucleotidase: CDHC01_1629.
* Uridine => Uracil. Uridine + H2O <=> Uracil + D-Ribose (R01080, EC 3.2.2.3). Catalysed by inosine/uridine nucleosidase: iunH (CDHC01_1691).
* CMP => Cytidine. CMP + H2O <=> Cytidine + Orthophosphate (R00511, EC 3.1.3.5). Catalysed by 5'-nucleotidase: CDHC01_1629.
* CMP <=> CDP. ATP + CMP <=> ADP + CDP (R00512, EC 2.7.4.25). Catalysed by CMP/dCMP kinase: cmk (CDHC01_1125).
* dUMP => dUDP. ATP + dUMP <=> ADP + dUDP (R02098, EC 2.7.4.9). Catalysed by dTMP kinase: tmk.
* dUMP => Deoxyuridine. dUMP + H2O <=> Deoxyuridine + Orthophosphate (R02102, EC 3.1.3.5). Catalysed by 5'-nucleotidase: CDHC01_1629.
* dCMP => Deoxycytidine. dCMP + H2O <=> Deoxycytidine + Orthophosphate (R01664, EC 3.1.3.5). Catalysed by 5'-nucleotidase: CDHC01_1629.
* dCMP <=> dCDP. ATP + dCMP <=> ADP + dCDP (R01665, EC 2.7.4.25). Catalysed by CMP/dCMP kinase: cmk.
* dCTP => dUTP. dCTP + H2O <=> dUTP + Ammonia (R02325, EC 3.5.4.13). Catalysed by dCTP deaminase: dcd (CDHC01_2044).
* dTMP => Thymidine. dTMP + H2O <=> Thymidine + Orthophosphate (R01569, EC 3.1.3.5). Catalysed by 5'-nucleotidase: CDHC01_1629.
* dTTP => dTMP. dTTP + H2O <=> dTMP + Diphosphate (R11323, EC 3.6.1.-). Catalysed by nucleoside triphosphate pyrophosphatase: maf (CDHC01_0593).
* Inosine => Hypoxanthine. Inosine + H2O <=> Hypoxanthine + D-Ribose (R01770, EC 3.2.2.1, 3.2.2.2). Catalysed by purine nucleosidase: CDHC01_2220; inosine/uridine nucleosidase: iunH.
* Adenosine => Adenine. Adenosine + H2O <=> Adenine + D-Ribose (R01245, EC 3.2.2.1). Catalysed by purine nucleosidase: CDHC01_2220.
* Adenosine <=> Adenine. Adenosine + Orthophosphate <=> Adenine + alpha-D-Ribose 1-phosphate (R01561, EC 2.4.2.1). Catalysed by purine-nucleoside phosphorylase: deoD; purine-nucleoside/S-methyl-5'-thioadenosine phosphorylase / adenosine deaminase: CDHC01_1531.
* Xanthine => Xanthosine 5'-phosphate. Xanthosine 5'-phosphate + Diphosphate <=> Xanthine + 5-Phospho-alpha-D-ribose 1-diphosphate (R02142, EC 2.4.2.8). Catalysed by hypoxanthine phosphoribosyltransferase: hpt.
* Xanthosine 5'-phosphate => Xanthosine. Xanthosine 5'-phosphate + H2O <=> Xanthosine + Orthophosphate (R02719, EC 3.1.3.5). Catalysed by 5'-nucleotidase: CDHC01_1629.
* Xanthosine => Xanthine. Xanthosine + H2O <=> Xanthine + D-Ribose (R02143, EC 3.2.2.1). Catalysed by purine nucleosidase: CDHC01_2220.
* Xanthosine <=> Xanthine. Xanthosine + Orthophosphate <=> Xanthine + alpha-D-Ribose 1-phosphate (R02297, EC 2.4.2.1). Catalysed by purine-nucleoside phosphorylase: deoD.
* ATP => dATP. ATP + Formate <=> dATP + CO2 + H2O (R11634, EC 1.1.98.6). Catalysed by ribonucleoside-triphosphate reductase (formate): CDHC01_0406.
* GTP => dGTP. GTP + Formate <=> dGTP + CO2 + H2O (R11633, EC 1.1.98.6). Catalysed by ribonucleoside-triphosphate reductase (formate): CDHC01_0406.
* UTP => UMP. UTP + H2O <=> UMP + Diphosphate (R00662, EC 3.6.1.-). Catalysed by nucleoside triphosphate pyrophosphatase: maf.
* UTP => dUTP. UTP + Formate <=> dUTP + CO2 + H2O (R11635, EC 1.1.98.6). Catalysed by ribonucleoside-triphosphate reductase (formate): CDHC01_0406.
* CTP => CMP. CTP + H2O <=> CMP + Diphosphate (R00515, EC 3.6.1.-). Catalysed by nucleoside triphosphate pyrophosphatase: maf.
* CTP => dCTP. CTP + Formate <=> dCTP + CO2 + H2O (R11636, EC 1.1.98.6). Catalysed by ribonucleoside-triphosphate reductase (formate): CDHC01_0406.
* Guanosine => Guanine. Guanosine + H2O <=> Guanine + D-Ribose (R01677, EC 3.2.2.1). Catalysed by purine nucleosidase: CDHC01_2220.
* XTP => Xanthosine 5'-phosphate. XTP + H2O <=> Xanthosine 5'-phosphate + Diphosphate (R02720, EC 3.6.1.66). Catalysed by XTP/dITP diphosphohydrolase: CDHC01_1759.
* dIDP <=> dITP. ATP + dIDP <=> ADP + dITP (R03530, EC 2.7.4.6). Catalysed by nucleoside-diphosphate kinase: ndk.
* dITP => 2'-Deoxyinosine 5'-phosphate. dITP + H2O <=> 2'-Deoxyinosine 5'-phosphate + Diphosphate (R03531, EC 3.6.1.66). Catalysed by XTP/dITP diphosphohydrolase: CDHC01_1759.
* 2'-Deoxyinosine 5'-phosphate => Deoxyinosine. 2'-Deoxyinosine 5'-phosphate + H2O <=> Deoxyinosine + Orthophosphate (R12958, EC 3.1.3.5). Catalysed by 5'-nucleotidase: CDHC01_1629.
* Deoxyinosine <=> Hypoxanthine. Deoxyinosine + Orthophosphate <=> Hypoxanthine + 2-Deoxy-D-ribose 1-phosphate (R02748, EC 2.4.2.1). Catalysed by purine-nucleoside phosphorylase: deoD.
* IDP <=> ITP. ATP + IDP <=> ADP + ITP (R00722, EC 2.7.4.6). Catalysed by nucleoside-diphosphate kinase: ndk.
* dAMP <=> dADP. ATP + dAMP <=> ADP + dADP (R01547, EC 2.7.4.3). Catalysed by adenylate kinase: adk.
* dAMP => Deoxyadenosine. dAMP + H2O <=> Deoxyadenosine + Orthophosphate (R02088, EC 3.1.3.5). Catalysed by 5'-nucleotidase: CDHC01_1629.
* Deoxyadenosine => Deoxyinosine. Deoxyadenosine + H2O <=> Deoxyinosine + Ammonia (R02556, EC 3.5.4.4). Catalysed by adenosine deaminase: CDHC01_0577.
* Deoxyadenosine <=> Adenine. Deoxyadenosine + Orthophosphate <=> Adenine + 2-Deoxy-D-ribose 1-phosphate (R02557, EC 2.4.2.1). Catalysed by purine-nucleoside phosphorylase: deoD.

Modules complete in this genome:
* Adenine ribonucleotide biosynthesis, IMP => ADP,ATP (M00049)
* Guanine ribonucleotide biosynthesis, IMP => GDP,GTP (M00050)
* Deoxyribonucleotide biosynthesis, ADP/GDP/CDP/UDP => dATP/dGTP/dCTP/dUTP (M00053)
* Pyrimidine deoxyribonucleotide biosynthesis, UDP => dTTP (M00938)
